E. coli iJR904 (bioasp/meneco-pp): Glycine and Serine Metabolism
Organism: an organism or community that the file does not name
8 reactions.
The model file names no subsystems; reactions are grouped by the subsystem or pathway that their identifiers have in BiGG, VMH, KEGG or MetaCyc, so a group may be only a fragment of its pathway.

reaction | equation | compartment | EC | gene rule | PMID
D-serine dehydrogenase | NADP+ + ser-D <=> H+ + NADPH + 2-Aminomalonate semialdehyde | cytosol | - | - | -
Glycine hydroxymethyltransferase, reversible | ser-L + 5,6,7,8-Tetrahydrofolate <=> 5,10-Methylenetetrahydrofolate + H2O + Glycine | cytosol | 2.1.2.1 | - | -
Glycine C-acetyltransferase | Acetyl-CoA + Glycine <=> L-2-Amino-3-oxobutanoate + CoA | cytosol | 2.3.1.29, 2.3.1.37 | - | -
Glycerate kinase | ATP C10H12N5O13P3 + (R)-Glycerate => ADP C10H12N5O10P2 + H+ + D-Glycerate 2-phosphate | cytosol | 2.7.1.165, 2.7.1.31 | - | -
N-methyltryptophan oxidase | N-Methyltryptophan + H2O + O2 => trp-L + Hydrogen peroxide + Formaldehyde | cytosol | 1.5.3.2 | - | -
Phosphoglycerate dehydrogenase | 3-Phospho-D-glycerate + NAD+ => H+ + 3-Phosphohydroxypyruvate + NADH | cytosol | 1.1.1.95 | - | -
Phosphoserine transaminase | 3-Phosphohydroxypyruvate + glu-L => 2-Oxoglutarate + pser-L | cytosol | 2.6.1.52 | - | -
L-threonine dehydrogenase | NAD+ + thr-L => L-2-Amino-3-oxobutanoate + H+ + NADH | cytosol | 1.1.1.103 | - | -